One subsystem of Generated from BioCyc Pathway/Genome Database (bernardnguyen/RetSynth), a genome-scale metabolic model of an organism or community that the file does not name: 3 reactions and 2 genes.

1. gibberellin A20 2,3-desaturase, EC 1.14.11.-
   gibberellin A20 + oxygen + a reduced electron acceptor -> gibberellin A5 + 2 H2O + an oxidized electron acceptor  (CCO-CYTOSOL)
   Genes: (G-9060) or (G-15918)

2. RXN-14327, EC 1.14.11.-
   gibberellin A5 + oxygen + 2-oxoglutarate -> gibberellin A6 + succinate + CO2  (CCO-CYTOSOL)
   Genes: G-9060

3. RXN-14318, EC 1.14.11.-
   gibberellin A5 + oxygen + 2-oxoglutarate -> gibberellin A3 + succinate + CO2  (CCO-CYTOSOL)
   Genes: (G-9060) or (G-15918)

Genes: G-9060, G-15918

Subsystem: PWY-7232, PWY-5052